AGORA2 Enterobacter hormaechei YT3: Vitamin B2 metabolism
Organism: Enterobacter hormaechei YT3
14 reactions and 15 genes.

1. 3,4-Dihydroxy-2-butanone-4-phosphate synthase (DB4PS), EC 4.1.99.12
   D-ribulose 5-phosphate(2-) => 3,4-dihydroxy-2-butanone 4-phosphate + Formate + proton  (cytosol)
   Genes: 1260282.3.3681_6.peg

2. riboflavin synthase (RBFSa), EC 2.5.1.9
   4-(1-D-Ribitylamino)-5-aminouracil + 3,4-dihydroxy-2-butanone 4-phosphate => 6,7-Dimethyl-8-(1-D-ribityl)lumazine + 2 Water + hydrogenphosphate  (cytosol)
   Genes: 1260282.3.277_8.peg

3. riboflavin synthase (RBFSb), EC 2.5.1.9
   2 6,7-Dimethyl-8-(1-D-ribityl)lumazine => 4-(1-D-Ribitylamino)-5-aminouracil + Riboflavin  (cytosol)
   Genes: 1260282.3.2636_10.peg

4. Riboflavin Kinase (RBFK), EC 2.7.1.26
   ATP + Riboflavin => ADP + FMN + proton  (cytosol)
   Genes: 1260282.3.565_17_19.peg

5. FMN Adenylyltransferase (FMNAT), EC 2.7.7.2
   ATP + FMN + proton => Flavin adenine dinucleotide oxidized + Diphosphate  (cytosol)
   Genes: 1260282.3.565_17_19.peg

6. FMN reductase (FMNRx), EC 1.5.1.29
   FMN + proton + Nicotinamide adenine dinucleotide - reduced => Reduced FMN + Nicotinamide adenine dinucleotide  (cytosol)
   Genes: g.31510.CDS.3897

7. diaminohydroxyphosphoribosylaminopryrimidine deaminase (25drapp) (DHPPDA2), EC 3.5.4.26
   2,5-Diamino-6-(ribosylamino)-4-(3H)-pyrimidinone 5-phosphate + Water + proton => 5-Amino-6-(5-phosphoribosylamino)uracil + Ammonium  (cytosol)
   Genes: 1260282.3.278_2_5.peg

8. 5-amino-6-(5-phosphoribosylamino)uracil reductase (APRAUR), EC 1.1.1.193
   5-Amino-6-(5-phosphoribosylamino)uracil + proton + Nicotinamide adenine dinucleotide phosphate - reduced => 5-Amino-6-(5-phosphoribitylamino)uracil + Nicotinamide adenine dinucleotide phosphate  (cytosol)
   Genes: 1260282.3.278_2_5.peg

9. pyrimidine phosphatase (PMDPHT), EC 3.1.3.-
   5-Amino-6-(5-phosphoribitylamino)uracil + Water => 4-(1-D-Ribitylamino)-5-aminouracil + hydrogenphosphate  (cytosol)

10. Ferroxidase (FERO), EC 1.16.3.1
   4 Fe2+ + 4 proton + O2 => 4 Fe3+ + 2 Water  (cytosol)
   Genes: g.31510.CDS.3591

11. GTP cyclohydrolase II (GTPCII), EC 3.5.4.25
   GTP + 3 Water => 2,5-Diamino-6-hydroxy-4-(5-phosphoribosylamino)-pyrimidine + Formate + 2 proton + Diphosphate  (cytosol)
   Genes: 1260282.3.2125.peg

12. diaminohydroxyphosphoribosylaminopyrimidine deaminase (DHPPDA), EC 3.5.4.26
   2,5-Diamino-6-hydroxy-4-(5-phosphoribosylamino)-pyrimidine + Water + proton => 5-Amino-6-(5-phosphoribosylamino)uracil + Ammonium  (cytosol)
   Genes: g.31510.CDS.890 and g.31510.CDS.890

13. GTP diphosphokinase (GTPDPK), EC 2.7.6.5
   ATP + GTP => AMP + Guanosine 3-diphosphate 5-triphosphate + proton  (cytosol)
   Genes: g.31510.CDS.4237 or g.31510.CDS.1504

14. 5-Nucleotidase (dTMP) (NTD5_a), EC 3.1.3.35, 3.1.3.5, 3.1.3.89
   Water + NMN => hydrogenphosphate + N-Ribosylnicotinamide  (cytosol)
   Genes: (g.31510.CDS.741 or g.31510.CDS.1399 or g.31510.CDS.1562) or g.31510.CDS.990